AGORA2 Enterococcus faecalis R508: Glyoxylate and dicarboxylate metabolism
Organism: Enterococcus faecalis R508
6 reactions and 5 genes.

- 2-Hydroxy-3-oxoadipate + Carbon dioxide <-> 2-Oxoglutarate + glyoxylate + proton in the cytosol. 2-Hydroxy-3-oxoadipate glyoxylate-lyase (carboxylating), encoded by HMPREF1344_RS04880.
- 3-Ethylmalate + Coenzyme A + proton <-> Butanoyl-CoA + glyoxylate + Water in the cytosol. 3-Ethylmalate glyoxylate-lyase (CoA-butanoylating), encoded by WP_002379209.1.
- glyoxylate + Water + Nicotinamide adenine dinucleotide -> 2 proton + Nicotinamide adenine dinucleotide - reduced + oxalate(2-) in the cytosol. Glyoxylate Oxidase, encoded by WP_002419122.1.
- 2-phosphonatoglycolate(3-) + Water -> glycolate + hydrogenphosphate in the cytosol. Phosphoglycolate Phosphatase (EC 3.1.3.18), encoded by HMPREF1344_RS03865.
- 2-Hydroxy-3-oxopropanoate + proton + Nicotinamide adenine dinucleotide - reduced -> D-glycerate + Nicotinamide adenine dinucleotide in the cytosol. tartronate semialdehyde reductase irreversible, encoded by HMPREF1344_RS07320 or HMPREF1344_RS07320.
- 2-Hydroxy-3-oxopropanoate + proton + Nicotinamide adenine dinucleotide phosphate - reduced <-> D-glycerate + Nicotinamide adenine dinucleotide phosphate in the cytosol. tartronate semialdehyde reductase, NADP (EC 1.1.1.60), encoded by HMPREF1344_RS07320 or HMPREF1344_RS07320.

Genes: HMPREF1344_RS04880, WP_002379209.1, WP_002419122.1, HMPREF1344_RS03865, HMPREF1344_RS07320